Cardiolipin Biosynthesis CL(18:1(9Z)/18:4(6Z,9Z,12Z,15Z)/20:5(5Z,8Z,11Z,14Z,17Z)/16:1(9Z)) (PW298153)

Organism: Mus musculus
Category: Metabolic
Propagated by homology from PW216780

Description
Cardiolipin (CL) is an important component of the inner mitochondrial membrane where it constitutes about 20% of the total lipid composition. It is essential for the optimal function of numerous enzymes that are involved in mitochondrial energy metabolism (Wikipedia). Cardiolipin biosynthesis occurs mainly in the mitochondria, but there also exists an alternative synthesis route for CDP-diacylglycerol that takes place in the endoplasmic reticulum. This second route may supplement this pathway. All membrane-localized enzymes are coloured dark green in the image. First, dihydroxyacetone phosphate (or glycerone phosphate) from glycolysis is used by the cytosolic enzyme glycerol-3-phosphate dehydrogenase [NAD(+)] to synthesize sn-glycerol 3-phosphate. Second, the mitochondrial outer membrane enzyme glycerol-3-phosphate acyltransferase esterifies an acyl-group to the sn-1 position of sn-glycerol 3-phosphate to form 1-acyl-sn-glycerol 3-phosphate (lysophosphatidic acid or LPA). Third, the enzyme 1-acyl-sn-glycerol-3-phosphate acyltransferase converts LPA into phosphatidic acid (PA or 1,2-diacyl-sn-glycerol 3-phosphate) by esterifying an acyl-group to the sn-2 position of the glycerol backbone. PA is then transferred to the inner mitochondrial membrane to continue cardiolipin synthesis. Fourth, magnesium-dependent phosphatidate cytidylyltransferase catalyzes the conversion of PA into CDP-diacylglycerol. Fifth, CDP-diacylglycerol--glycerol-3-phosphate 3-phosphatidyltransferase synthesizes phosphatidylglycerophosphate (PGP). Sixth, phosphatidylglycerophosphatase and protein-tyrosine phosphatase dephosphorylates PGP to form phosphatidylglycerol (PG). Last, cardiolipin synthase catalyzes the synthesis of cardiolipin by transferring a phosphatidyl group from a second CDP-diacylglycerol to PG. It requires a divalent metal cation cofactor.

Reactions among these elements
1. Dihydroxyacetone phosphate + NADH => Glycerol 3-phosphate + NAD; catalysed by Glycerol-3-phosphate dehydrogenase [NAD(+)], cytoplasmic (Gpd1)
2. Oleoyl-CoA + Glycerol 3-phosphate => Coenzyme A + LysoPA(18:1(9Z)/0:0); catalysed by Glycerol-3-phosphate acyltransferase (Gpam), glycerol-3-phosphate acyltransferase
3. LysoPA(18:1(9Z)/0:0) + Stearidonoyl-CoA => Coenzyme A + PA(18:1(9Z)/18:4(6Z,9Z,12Z,15Z)); catalysed by 1-Acyl-sn-glycerol-3-phosphate acyltransferase epsilon

Proteins
Glycerol-3-phosphate dehydrogenase [NAD(+)], cytoplasmic (Gpd1, P13707); Glycerol-3-phosphate dehydrogenase [NAD(+)], cytoplasmic (Gpd1, Q5DTS5); 1-Acyl-sn-glycerol-3-phosphate acyltransferase epsilon (Agpat5, Q9D1E8); 1-acyl-sn-glycerol-3-phosphate acyltransferase epsilon (Agpat5, Q8CGN6); Phosphatidate cytidylyltransferase 2 (Cds2, Q99L43); Phosphatidate cytidylyltransferase 2 (Cds2, Q6NSU1); CDP-diacylglycerol--glycerol-3-phosphate 3-phosphatidyltransferase, mitochondrial (Pgs1, Q8BHF7); CDP-diacylglycerol--glycerol-3-phosphate 3-phosphatidyltransferase, mitochondrial (Pgs1, Q8R4R7); Phosphatidylglycerophosphatase and protein-tyrosine phosphatase 1 (Ptpmt1, Q66GT5); Phosphatidylglycerophosphatase and protein-tyrosine phosphatase 1 (Ptpmt1, Q9D622); Glycerol-3-phosphate acyltransferase; Cardiolipin synthase

Genes in the diagram
Gpam, Crls1

Metabolites
Coenzyme A; Cytidine monophosphate; Cytidine triphosphate; Dihydroxyacetone phosphate; Glycerol 3-phosphate; Hydrogen Ion; LysoPA(18:1(9Z)/0:0); NAD; NADH; Oleoyl-CoA; PA(18:1(9Z)/18:4(6Z,9Z,12Z,15Z)); PG(16:0/16:0); Phosphate; Pyrophosphate; Stearidonoyl-CoA; Water